Generated by homology with MetaCyc database (JunGeng/Microbiota-D3), a genome-scale metabolic model of Roseburia inulinivorans DSM 16841: subsystems with one or two reactions (part 4 of 4)

quinate degradation II
1. 3-dehydroquinate dehydratase, EC 4.2.1.10
   3-dehydroquinate ⇌ 3-dehydroshikimate + H2O  (system)
   Genes: aroD [WP_007885194.1] or aroD [WP_007887450.1]

biotin biosynthesis from 8-amino-7-oxononanoate I
1. biotin synthase, EC 2.8.1.6
   dethiobiotin + 2 Reduced-2Fe-2S-Ferredoxins + 2 S-Adenosyl-L-methionine + S-sulfanyl-[sulfur acceptor] → biotin + 2 5'-deoxyadenosine + 2 L-methionine + 2 Oxidized-2Fe-2S-Ferredoxins + Unsulfurated-Sulfur-Acceptors  (system)
   Genes: bioB [WP_007889942.1]

biotin biosynthesis from 8-amino-7-oxononanoate II
1. biotin synthase, EC 2.8.1.6
   dethiobiotin + 2 Reduced-2Fe-2S-Ferredoxins + 2 S-Adenosyl-L-methionine + S-sulfanyl-[sulfur acceptor] → biotin + 2 5'-deoxyadenosine + 2 L-methionine + 2 Oxidized-2Fe-2S-Ferredoxins + Unsulfurated-Sulfur-Acceptors  (system)
   Genes: bioB [WP_007889942.1]

L-selenocysteine biosynthesis I (bacteria)
1. selenide, water dikinase;selenophosphate synthetase, EC 2.7.9.3
   ATP + selenide + H2O → AMP + phosphate + selenophosphate  (system)
   Genes: selD [WP_007884241.1]
2. seryl-tRNAsec synthetase;L-serine:tRNASec ligase (AMP-forming), EC 6.1.1.11
   ATP + L-serine + ALA-tRNAs → AMP + L-seryl-SEC-tRNAs + diphosphate  (system)
   Genes: serS [WP_007890404.1]

L-selenocysteine biosynthesis II (archaea and eukaryotes)
1. selenide, water dikinase;selenophosphate synthetase, EC 2.7.9.3
   ATP + selenide + H2O → AMP + phosphate + selenophosphate  (system)
   Genes: selD [WP_007884241.1]
2. seryl-tRNAsec synthetase;L-serine:tRNASec ligase (AMP-forming), EC 6.1.1.11
   ATP + L-serine + ALA-tRNAs → AMP + L-seryl-SEC-tRNAs + diphosphate  (system)
   Genes: serS [WP_007890404.1]

streptomycin biosynthesis
1. alpha-D-glucose-1-phosphate cytidylyltransferase, EC 2.7.7.33
   CTP + alpha-D-glucopyranose 1-phosphate + H+ ⇌ CDP-alpha-D-glucose + diphosphate  (system)
   Genes: rfbF [WP_007886896.1]
2. phosphoglucomutase;alpha-phosphoglucomutase, EC 5.4.2.2
   alpha-D-glucopyranose 1-phosphate ⇌ D-glucose-6-phosphate  (system)
   Genes: LK408_RS09940 [WP_007884728.1] or WP_044927942.1

choline biosynthesis III
1. choline-phosphate cytidylyltransferase;CTP:phosphocholine cytidylyltransferase;cholinephosphate cytidylyltransferase, EC 2.7.7.15
   CTP + phosphocholine + H+ → CDP-choline + diphosphate  (system)
   Genes: WP_007886820.1

phosphatidylcholine biosynthesis II
1. choline-phosphate cytidylyltransferase;CTP:phosphocholine cytidylyltransferase;cholinephosphate cytidylyltransferase, EC 2.7.7.15
   CTP + phosphocholine + H+ → CDP-choline + diphosphate  (system)
   Genes: WP_007886820.1

acetan biosynthesis
1. undecaprenyl-phosphate glucose phosphotransferase, EC 2.7.8.31
   UDP-alpha-D-glucose + di-trans,octa-cis-undecaprenyl phosphate → alpha-D-glucopyranosyl-diphosphoundecaprenol + UMP  (system)
   Genes: LK408_RS02535 [WP_007886780.1]

xanthan biosynthesis
1. undecaprenyl-phosphate glucose phosphotransferase, EC 2.7.8.31
   UDP-alpha-D-glucose + di-trans,octa-cis-undecaprenyl phosphate → alpha-D-glucopyranosyl-diphosphoundecaprenol + UMP  (system)
   Genes: LK408_RS02535 [WP_007886780.1]

juvenile hormone III biosynthesis I
1. farnesyl diphosphate phosphohydrolase;farnesyl diphosphate phosphatase, EC 3.6.1.68
   (2E,6E)-farnesyl diphosphate + H2O → (2E,6E)-farnesyl phosphate + H+ + phosphate  (system)
   Genes: LK408_RS06865 [WP_007882373.1] or LK408_RS17765 [WP_009860816.1]
   Evidence: PMID 19168029

(R)-cysteate degradation
1. cysteate aminotransferase;L-cysteate aminotransferase, EC 2.6.1.1
   2-oxoglutarate + L-cysteate ⇌ 3-sulfopyruvate + L-glutamate  (system)
   Genes: LK408_RS00765 [WP_044927947.1]

coenzyme M biosynthesis II
1. cysteate aminotransferase;L-cysteate aminotransferase, EC 2.6.1.1
   2-oxoglutarate + L-cysteate ⇌ 3-sulfopyruvate + L-glutamate  (system)
   Genes: LK408_RS00765 [WP_044927947.1]

sulfolactate degradation III
1. cysteate aminotransferase;L-cysteate aminotransferase, EC 2.6.1.1
   2-oxoglutarate + L-cysteate ⇌ 3-sulfopyruvate + L-glutamate  (system)
   Genes: LK408_RS00765 [WP_044927947.1]

2-aminoethylphosphonate degradation I
1. 2-aminoethylphosphonate aminotransferase, EC 2.6.1.37
   (2-aminoethyl)phosphonate + pyruvate ⇌ phosphonoacetaldehyde + L-alanine  (system)
   Genes: LK408_RS02580 [WP_007886797.1]

2-aminoethylphosphonate degradation II
1. 2-aminoethylphosphonate aminotransferase, EC 2.6.1.37
   (2-aminoethyl)phosphonate + pyruvate ⇌ phosphonoacetaldehyde + L-alanine  (system)
   Genes: LK408_RS02580 [WP_007886797.1]

sulfur reduction III
1. NAD(P)H sulfur oxidoreductase, EC 1.8.1.18
   S0 + NADH-P-OR-NOP + H+ → hydrogen sulfide + NAD(P)+  (system)
   Genes: LK408_RS08650 [WP_007887253.1]

galactolipid biosynthesis I
1. UDP-galactose:DAG galactosyltransferase;monogalactosyldiacylglycerol synthase, EC 2.4.1.46
   UDP-alpha-D-galactose + 1,2-Diacyl-sn-glycerol → D-Galactosyl-12-diacyl-glycerols + H+ + UDP  (system)
   Genes: LK408_RS04125 [WP_007886044.1]

tetrapyrrole biosynthesis I (from glutamate)
1. glutamatemdashtRNA ligase;glutamyl-tRNAGlu synthetase, EC 6.1.1.17
   ATP + L-glutamate + GLT-tRNAs → AMP + Charged-GLT-tRNAs + diphosphate  (system)
   Genes: gltX [WP_044927174.1]

coumestrol biosynthesis
1. daidzein reductase
   daidzein + NADPH + H+ → (S)-dihydrodaidzein + NADP+  (system)
   Genes: bilR [WP_007890405.1]
   Evidence: PMID 20639368

daidzin and daidzein degradation
1. daidzein reductase
   daidzein + NADPH + H+ → (S)-dihydrodaidzein + NADP+  (system)
   Genes: bilR [WP_007890405.1]
   Evidence: PMID 20639368

L-asparagine biosynthesis III (tRNA-dependent)
1. aspartyl-tRNAAsn synthetase, EC 6.1.1.23
   ASN-tRNAs + ATP + L-aspartate → AMP + L-aspartyl-tRNAAsn + diphosphate  (system)
   Genes: aspS [WP_007883454.1]

glutaminyl-tRNAgln biosynthesis via transamidation
1. glutamyl-tRNAGln synthetase, EC 6.1.1.24
   ATP + GLN-tRNAs + L-glutamate → AMP + L-glutamyl-tRNAGln + diphosphate  (system)
   Genes: gltX [WP_044927174.1]
2. aspartyl-tRNAAsn amidotransferase;glutamyl-tRNA(Gln) amidotransferase;glutamyl-tRNAGln amidotransferase, EC 6.3.5.7
   ATP + L-glutamine + L-glutamyl-tRNAGln + H2O → ADP + Charged-GLN-tRNAs + L-glutamate + H+ + phosphate  (system)
   Genes: gatB [WP_007883461.1] or gatA [WP_044927121.1]

adenosylcobinamide-GDP biosynthesis from cobyrinate a,c-diamide
1. adenosyl-cobyrate synthase;adenosyl-cobyric acid synthase, EC 6.3.5.10
   4 ATP + adenosyl-cob(III)yrinate a,c-diamide + 4 L-glutamine + 4 H2O → 4 ADP + adenosylcobyrate + 4 L-glutamate + 4 H+ + 4 phosphate  (system)
   Genes: LK408_RS15535 [WP_007885547.1]
2. adenosylcobinamide-phosphate synthase, EC 6.3.1.10
   ATP + adenosylcobyrate + (R)-1-amino-2-propanol O-2-phosphate → adenosyl-cobinamide phosphate + ADP + H+ + phosphate  (system)
   Genes: cbiB [WP_007885525.1]

adenosylcobinamideGDP salvage from cobinamide II
1. adenosylcobinamide-phosphate synthase, EC 6.3.1.10
   ATP + adenosylcobyrate + (R)-1-amino-2-propanol O-2-phosphate → adenosyl-cobinamide phosphate + ADP + H+ + phosphate  (system)
   Genes: cbiB [WP_007885525.1]

superpathway of adenosylcobalamin salvage from cobinamide II
1. adenosylcobinamide-phosphate synthase, EC 6.3.1.10
   ATP + adenosylcobyrate + (R)-1-amino-2-propanol O-2-phosphate → adenosyl-cobinamide phosphate + ADP + H+ + phosphate  (system)
   Genes: cbiB [WP_007885525.1]

mucin core 1 and core 2 O-glycosylation
1. glycoprotein-N-acetylgalactosamine 3-beta-galactosyltransferase;[glycoprotein]-N-acetylgalactosamine beta-1,3-galactosyltransferase, EC 2.4.1.122
   UDP-alpha-D-galactose + D-Gal-NAc--Glycoproteins → Core1 + H+ + UDP  (system)
   Genes: WP_007889824.1

cis-zeatin biosynthesis
1. tRNA dimethylallyltransferase, EC 2.5.1.75
   dimethylallyl diphosphate + 16S -rRNA adenine → 2-methylthio-N-dimethylallyladenosine37 in tRNA + diphosphate  (system)
   Genes: miaA [WP_007890064.1]

L-homomethionine biosynthesis
1. 2-oxo-5-methylthiopentanoate aminotransferase
   5-(methylsulfanyl)-2-oxopentanoate + Amino-Acids-20 ⇌ 2-Oxo-carboxylates + L-homomethionine  (system)
   Genes: WP_007889121.1

poly(3-O-beta-D-glucopyranosyl-N-acetylgalactosamine 1-phosphate) wall teichoic acid biosynthesis
1. poly(3-O-beta-D-glucopyranosyl-N-acetylgalactosamine 1-phosphate) teichoic acid transporter
   →
   Genes: LK408_RS02965 [WP_007886983.1]

L-lysine biosynthesis IV
1. 2-aminoadipatee:2-oxoglutarate aminotransferase;2-aminoadipate-2-oxoglutarate aminotransferase;L-2-aminoadipate aminotransferase;alpha-aminoadipate aminotransferase, EC 2.6.1.39
   2-oxoglutarate + L-2-aminoadipate ⇌ 2-oxoadipate + L-glutamate  (system)
   Genes: pdxR [WP_007889430.1]

L-lysine degradation II (L-pipecolate pathway)
1. 2-aminoadipatee:2-oxoglutarate aminotransferase;2-aminoadipate-2-oxoglutarate aminotransferase;L-2-aminoadipate aminotransferase;alpha-aminoadipate aminotransferase, EC 2.6.1.39
   2-oxoglutarate + L-2-aminoadipate ⇌ 2-oxoadipate + L-glutamate  (system)
   Genes: pdxR [WP_007889430.1]

L-lysine degradation V
1. 2-aminoadipatee:2-oxoglutarate aminotransferase;2-aminoadipate-2-oxoglutarate aminotransferase;L-2-aminoadipate aminotransferase;alpha-aminoadipate aminotransferase, EC 2.6.1.39
   2-oxoglutarate + L-2-aminoadipate ⇌ 2-oxoadipate + L-glutamate  (system)
   Genes: pdxR [WP_007889430.1]

L-lysine degradation XI (mammalian)
1. 2-aminoadipatee:2-oxoglutarate aminotransferase;2-aminoadipate-2-oxoglutarate aminotransferase;L-2-aminoadipate aminotransferase;alpha-aminoadipate aminotransferase, EC 2.6.1.39
   2-oxoglutarate + L-2-aminoadipate ⇌ 2-oxoadipate + L-glutamate  (system)
   Genes: pdxR [WP_007889430.1]

fructose degradation
1. 1-phosphofructokinase, EC 2.7.1.56
   ATP + beta-D-fructofuranose 1-phosphate → ADP + beta-D-fructose 1,6-bisphosphate + H+  (system)
   Genes: pfkB [WP_007890550.1]

linezolid resistance
1. 23S rRNA (adenine2503-C8)-methyltransferase, EC 2.1.1.224
   23S-rRNA-adenine-2503 + 2 Reduced-2Fe-2S-Ferredoxins + 2 S-Adenosyl-L-methionine → 23S-rRNA-8-methyladenine2503 + S-adenosyl-L-homocysteine + 5'-deoxyadenosine + L-methionine + 2 Oxidized-2Fe-2S-Ferredoxins  (system)
   Genes: rlmN [WP_004607971.1]

ATP biosynthesis
1. ATP synthase;H+-translocating V-ATPase;ATP hydrolase, EC 7.1.2.2
   ATP + H2O ⇌ ADP + H+ + phosphate  (system)
   Genes: fliI [WP_007883772.1] or atpD [WP_007886203.1] or atpG [WP_007886205.1] or atpA [WP_007886206.1] or atpA [WP_007890536.1] or atpG [WP_007890537.1] or atpD [WP_007890538.1]

adenosylcobalamin salvage from cobalamin
1. cob(II)alamin reductase
   2 CPD-20904 + Reduced-Flavoproteins → 2 CPD-20905 + Oxidized-Flavoproteins + 2 H+  (system)
   Genes: LK408_RS03740 [WP_007885168.1] or WP_044926961.1

cobalamin salvage (eukaryotic)
1. cob(II)alamin reductase
   2 CPD-20904 + Reduced-Flavoproteins → 2 CPD-20905 + Oxidized-Flavoproteins + 2 H+  (system)
   Genes: LK408_RS03740 [WP_007885168.1] or WP_044926961.1

nickel cofactor biosynthesis
1. pyridinium-3,5-bisthiocarboxylic acid mononucleotide nickel chelatase, EC 4.99.1.12
   pyridin-1-ium-3,5-bisthiocarboxylate mononucleotide + Ni2+ → pyridin-1-ium-3-thioamide-5-thiocarboxylate mononucleotide Ni pincer complex + 2 H+  (system)
   Genes: larC [WP_007887224.1]

protein N-glycosylation processing phase (plants and animals)
1. Glc2Man9GlcNAc2 alpha-1,3-glucosidase, EC 3.2.1.207
   Glc2Man9GlcNAc2-proteins + H2O → alpha-D-glucopyranose + GlcMan9GlcNAc2-proteins  (system)
   Genes: LK408_RS09735 [WP_007887759.1]
2. Glc1Man9GlcNAc2 alpha-1,3-glucosidase, EC 3.2.1.207
   GlcMan9GlcNAc2-proteins + H2O → alpha-D-glucopyranose + Man9GlcNAc2-proteins  (system)
   Genes: LK408_RS09735 [WP_007887759.1]

protein N-glycosylation processing phase (yeast)
1. Glc2Man9GlcNAc2 alpha-1,3-glucosidase, EC 3.2.1.207
   Glc2Man9GlcNAc2-proteins + H2O → alpha-D-glucopyranose + GlcMan9GlcNAc2-proteins  (system)
   Genes: LK408_RS09735 [WP_007887759.1]
2. Glc1Man9GlcNAc2 alpha-1,3-glucosidase, EC 3.2.1.207
   GlcMan9GlcNAc2-proteins + H2O → alpha-D-glucopyranose + Man9GlcNAc2-proteins  (system)
   Genes: LK408_RS09735 [WP_007887759.1]

cellulose degradation II (fungi)
1. cellobiose beta-glucosidase, EC 3.2.1.21
   beta-D-cellobiose + H2O → 2 D-Glucose  (system)
   Genes: LK408_RS07870 [WP_007890561.1]

alginate biosynthesis II (bacterial)
1. acetyl donor transporter
   →
   Genes: LK408_RS02660 [WP_007886833.1] or LK408_RS00650 [WP_007887611.1] or LK408_RS02635 [WP_044927714.1] or WP_049888011.1

D-erythronate degradation I
1. 3-dehydro-4-phospho-D-erythronate decarboxylase, EC 4.1.1.104
   3-dehydro-4-phospho-D-erythronate + H+ → CO2 + glycerone phosphate  (system)
   Genes: WP_007885148.1

D-erythronate degradation II
1. 3-dehydro-4-phospho-D-erythronate decarboxylase, EC 4.1.1.104
   3-dehydro-4-phospho-D-erythronate + H+ → CO2 + glycerone phosphate  (system)
   Genes: WP_007885148.1

D-threonate degradation
1. 3-dehydro-4-phospho-D-threonate decarboxylase, EC 4.1.1.104
   3-dehydro-4-phospho-L-erythronate + H+ → CO2 + glycerone phosphate  (system)
   Genes: WP_007885148.1

L-threonate degradation
1. 3-dehydro-4-phospho-D-threonate decarboxylase, EC 4.1.1.104
   3-dehydro-4-phospho-L-erythronate + H+ → CO2 + glycerone phosphate  (system)
   Genes: WP_007885148.1

indole-3-acetate biosynthesis I
1. tryptophanmdashpyruvate aminotransferase;L-tryptophan:pyruvate aminotransferase, EC 2.6.1.99
   pyruvate + L-tryptophan ⇌ (indol-3-yl)pyruvate + L-alanine  (system)
   Genes: WP_081453860.1
   Evidence: PMID 18394996

indolmycin biosynthesis
1. tryptophanmdashpyruvate aminotransferase;L-tryptophan:pyruvate aminotransferase, EC 2.6.1.99
   pyruvate + L-tryptophan ⇌ (indol-3-yl)pyruvate + L-alanine  (system)
   Genes: WP_081453860.1
   Evidence: PMID 18394996

type I lipoteichoic acid biosynthesis (S. aureus)
1. undecaprenyl phosphate-N-acetyl-alpha-D-glucosamine transferase
   di-trans,octa-cis-undecaprenyl phosphate + UDP-N-acetyl-alpha-D-glucosamine → N-acetyl-alpha-D-glucosaminyl-phospho-ditrans,octacis-undecaprenol + UDP  (system)
   Genes: LK408_RS02680 [WP_007886839.1] or LK408_RS02735 [WP_007886861.1]
2. CDP-diacylglycerol glycerol-3-phosphate 3-phosphatidyltransferase;phosphatidylglycerophosphate synthase;CDP-diacylglycerol--glycerol-3-phosphate 3-phosphatidyltransferase;phosphatidylglycerolphosphate synthase, EC 2.7.8.5
   CDP-DAG + sn-glycerol 3-phosphate → CMP + 1-(3-sn-phosphatidyl)-sn-glycerol 3-phosphate + H+  (system)
   Genes: pgsA [WP_044928568.1]

poly(ribitol phosphate) wall teichoic acid biosynthesis I (B. subtilis)
1. teichoic acid transporter
   ATP + H2O → ADP + H+ + phosphate  (system)
   Genes: LK408_RS02960 [WP_007886982.1] or WP_007889819.1

poly(glycerol phosphate) wall teichoic acid biosynthesis
1. poly(glycerol phosphate) teichoic acid transporter
   ATP + H2O → ADP + H+ + phosphate  (system)
   Genes: LK408_RS02965 [WP_007886983.1]

poly(ribitol phosphate) wall teichoic acid biosynthesis II (S. aureus)
1. polyisoprenyl-teichoic acid--peptidoglycan teichoic acid transferase
   ditrans,octacis-undecaprenyldiphospho-N-acetyl-(N-acetylglucosaminyl)muramoyl-L-alanyl-gamma-D-isoglutaminyl-L-lysyl-(glycyl)5-D-alanyl-D-alanine + 4-O-[4-O-(D-alanyl)-2-O-(N-acetyl-glucosaminyl)-ribityl phosphate]n-(ribityl)-[di-(2R)-glycerophospho]-N-acetyl-beta-D-mannosaminyl-(1->4)-N-acetyl-alpha-D-glucosaminyl-diphospho-ditrans,octacis-undecaprenol + H2O → di-trans,octa-cis-undecaprenyl phosphate + 2 H+ + Rbo-P-Teichoic-aureus-peptidoglycan + di-trans,octa-cis-undecaprenyl diphosphate  (system)
   Genes: WP_007889830.1 or WP_009860874.1

L-ascorbate degradation I (bacterial, anaerobic)
1. L-ribulose-5-phosphate 4-epimerase, EC 5.1.3.4
   L-ribulose 5-phosphate ⇌ D-xylulose 5-phosphate  (system)
   Genes: LK408_RS18065 [WP_007882232.1] or LK408_RS11690 [WP_007883022.1]

L-ascorbate degradation II (bacterial, aerobic)
1. L-ribulose-5-phosphate 4-epimerase, EC 5.1.3.4
   L-ribulose 5-phosphate ⇌ D-xylulose 5-phosphate  (system)
   Genes: LK408_RS18065 [WP_007882232.1] or LK408_RS11690 [WP_007883022.1]

L-lyxose degradation
1. L-ribulose-5-phosphate 4-epimerase, EC 5.1.3.4
   L-ribulose 5-phosphate ⇌ D-xylulose 5-phosphate  (system)
   Genes: LK408_RS18065 [WP_007882232.1] or LK408_RS11690 [WP_007883022.1]

5,6-dimethylbenzimidazole biosynthesis I (aerobic)
1. riboflavin kinase, EC 2.7.1.26
   ATP + riboflavin → ADP + FMN + H+  (system)
   Genes: LK408_RS18495 [WP_007882770.1]

roseoflavin biosynthesis
1. riboflavin kinase, EC 2.7.1.26
   ATP + riboflavin → ADP + FMN + H+  (system)
   Genes: LK408_RS18495 [WP_007882770.1]

6-methylpretetramide biosynthesis
1. malonamoyl-CoA synthetase
   ATP + L-glutamine + malonyl-CoA + H2O → AMP + malonamoyl-CoA + L-glutamate + diphosphate + H+  (system)
   Genes: asnB [WP_044928705.1]

xanthine and xanthosine salvage
1. xanthosine phosphorylase;purine nucleoside phosphorylase, EC 2.4.2.1
   phosphate + xanthosine → alpha-D-ribose-1-phosphate + xanthine  (system)
   Genes: LK408_RS14500 [WP_007881955.1]
   Evidence: PMID 11337031, 12180982

UDP-alpha-D-galactose biosynthesis
1. UDP-glucose 4-epimerase;UDP-galactose 4-epimerase;UDP-D-glucose/UDP-D-galactose 4-epimerase;UDP-glucose-4-epimerase, EC 5.1.3.2
   UDP-alpha-D-glucose ⇌ UDP-alpha-D-galactose  (system)
   Genes: galE [WP_007889862.1]

colanic acid building blocks biosynthesis
1. UDP-glucose 4-epimerase;UDP-galactose 4-epimerase;UDP-D-glucose/UDP-D-galactose 4-epimerase;UDP-glucose-4-epimerase, EC 5.1.3.2
   UDP-alpha-D-glucose ⇌ UDP-alpha-D-galactose  (system)
   Genes: galE [WP_007889862.1]

UDP-N-acetyl-D-galactosamine biosynthesis I
1. UDP-N-acetylglucosamine C4-epimerase;UDP-N-acetylgalactosamine 4-epimerase;UDP-N-acetylglucosamine 4-epimerase;UDP-N-acetylglucosamine 4'-epimerase;UDP-N-acetyl-glucosamine 4-epimerase, EC 5.1.3.7
   UDP-N-acetyl-alpha-D-glucosamine ⇌ UDP-N-acetyl-alpha-D-galactosamine  (system)
   Genes: galE [WP_007889862.1]

NAD biosynthesis from 2-amino-3-carboxymuconate semialdehyde
1. quinolinate phosphoribosyl transferase (decarboxylating);quinolinate phosphoribosyltransferase (decarboxylating);nicotinate-nucleotide pyrophosphorylase, EC 2.4.2.19
   2 H+ + 5-phospho-alpha-D-ribose 1-diphosphate + quinolinate → CO2 + beta-nicotinate D-ribonucleotide + diphosphate  (system)
   Genes: nadC [WP_021923519.1]

pyruvate fermentation to ethanol I
1. pyruvate formate-lyase;pyruvate formate lyase, EC 2.3.1.54
   acetyl-CoA + formate ⇌ CoA + pyruvate  (system)
   Genes: pflB [WP_044927557.1]

sucrose degradation V (sucrose alpha-glucosidase)
1. triose phosphate isomerase;D-glyceraldehyde-3-phosphate aldose-ketose-isomerase;triosephosphate isomerase;triose-phosphate isomerase, EC 5.3.1.1
   D-glyceraldehyde 3-phosphate ⇌ glycerone phosphate  (system)
   Genes: tpiA [WP_007886417.1]

Methanobacterium thermoautotrophicum biosynthetic metabolism
1. pyruvate carboxylase, EC 6.4.1.1
   ATP + hydrogencarbonate + pyruvate → ADP + oxaloacetate + H+ + phosphate  (system)
   Genes: LK408_RS18415 [WP_007882851.1]

L-arginine degradation VI (arginase 2 pathway)
1. pyrroline-5-carboxylate reductase;PCA reductase, EC 1.5.1.2
   (S)-1-pyrroline-5-carboxylate + NADH-P-OR-NOP + 2 H+ → NAD(P)+ + L-proline  (system)
   Genes: WP_007882937.1

L-ornithine degradation II (Stickland reaction)
1. pyrroline-5-carboxylate reductase;PCA reductase, EC 1.5.1.2
   (S)-1-pyrroline-5-carboxylate + NADH-P-OR-NOP + 2 H+ → NAD(P)+ + L-proline  (system)
   Genes: WP_007882937.1

L-proline biosynthesis II (from arginine)
1. pyrroline-5-carboxylate reductase;PCA reductase, EC 1.5.1.2
   (S)-1-pyrroline-5-carboxylate + NADH-P-OR-NOP + 2 H+ → NAD(P)+ + L-proline  (system)
   Genes: WP_007882937.1

4-amino-2-methyl-5-diphosphomethylpyrimidine biosynthesis
1. 4-amino-2-methyl-5-phosphomethylpyrimidine kinase;HMP-P kinase;4-amino-2-methyl-5-hydroxymethylpyrimidine phosphate kinase;hydroxymethylpyrimidine phosphate (HMP-P) kinase, EC 2.7.4.7
   4-amino-2-methyl-5-(phosphooxymethyl)pyrimidine + ATP → ADP + 4-amino-2-methyl-5-(diphosphooxymethyl)pyrimidine  (system)
   Genes: thiE [WP_044926744.1]

4-amino-2-methyl-5-diphosphomethylpyrimidine biosynthesis (yeast)
1. 4-amino-2-methyl-5-phosphomethylpyrimidine kinase;HMP-P kinase;4-amino-2-methyl-5-hydroxymethylpyrimidine phosphate kinase;hydroxymethylpyrimidine phosphate (HMP-P) kinase, EC 2.7.4.7
   4-amino-2-methyl-5-(phosphooxymethyl)pyrimidine + ATP → ADP + 4-amino-2-methyl-5-(diphosphooxymethyl)pyrimidine  (system)
   Genes: thiE [WP_044926744.1]
2. amidophosphoribosyltransferase;phosphoribosylpyrophosphate amidotransferase, EC 2.4.2.14
   5-phospho-beta-D-ribosylamine + L-glutamate + diphosphate ⇌ L-glutamine + 5-phospho-alpha-D-ribose 1-diphosphate + H2O  (system)
   Genes: purF [WP_007888241.1]

hydroxymethylpyrimidine salvage
1. HMP kinase;4-amino-2-methyl-5-hydroxymethylpyrimidine kinase;hydroxymethylpyrimidine (HMP) kinase, EC 2.7.1.49
   ATP + 4-amino-2-methyl-5-pyrimidinemethanol → ADP + 4-amino-2-methyl-5-(phosphooxymethyl)pyrimidine + H+  (system)
   Genes: thiE [WP_044926744.1]
2. 4-amino-2-methyl-5-phosphomethylpyrimidine kinase;HMP-P kinase;4-amino-2-methyl-5-hydroxymethylpyrimidine phosphate kinase;hydroxymethylpyrimidine phosphate (HMP-P) kinase, EC 2.7.4.7
   4-amino-2-methyl-5-(phosphooxymethyl)pyrimidine + ATP → ADP + 4-amino-2-methyl-5-(diphosphooxymethyl)pyrimidine  (system)
   Genes: thiE [WP_044926744.1]

(S)-propane-1,2-diol degradation
1. phosphate propionyltransferase;phosphate propanoyltransferase, EC 2.3.1.222
   propanoyl-CoA + phosphate ⇌ CoA + propanoyl phosphate  (system)
   Genes: LK408_RS03750 [WP_007885161.1]
   Evidence: PMID 17158662

L-cysteine biosynthesis IX (Trichomonas vaginalis)
1. phosphoserine transaminase;phosphoserine aminotransferase;3-phosphoserine aminotransferase, EC 2.6.1.52
   2-oxoglutarate + 3-phospho-L-serine ⇌ 3-phosphooxypyruvate + L-glutamate  (system)
   Genes: serC [WP_044927911.1] or LK408_RS00765 [WP_044927947.1]
2. D-3-phosphoglycerate dehydrogenase, EC 1.1.1.95
   3-phospho-D-glycerate + NAD+ ⇌ 3-phosphooxypyruvate + NADH + H+  (system)
   Genes: LK408_RS16270 [WP_044927909.1]

L-serine biosynthesis I
1. phosphoserine transaminase;phosphoserine aminotransferase;3-phosphoserine aminotransferase, EC 2.6.1.52
   2-oxoglutarate + 3-phospho-L-serine ⇌ 3-phosphooxypyruvate + L-glutamate  (system)
   Genes: serC [WP_044927911.1] or LK408_RS00765 [WP_044927947.1]
2. D-3-phosphoglycerate dehydrogenase, EC 1.1.1.95
   3-phospho-D-glycerate + NAD+ ⇌ 3-phosphooxypyruvate + NADH + H+  (system)
   Genes: LK408_RS16270 [WP_044927909.1]

PRPP biosynthesis
1. ribose-phosphate pyrophosphokinase;ribose-phosphate diphosphokinase, EC 2.7.6.1
   ATP + ribose-5-phosphate ⇌ AMP + H+ + 5-phospho-alpha-D-ribose 1-diphosphate  (system)
   Genes: LK408_RS09765 [WP_044928624.1]

L-threonine biosynthesis
1. threonine synthase, EC 4.2.3.1
   O-phospho-L-homoserine + H2O → phosphate + L-threonine  (system)
   Genes: thrC [WP_021923119.1]

L-threonine degradation V
1. L-threonine ammonia-lyase;threonine deaminase;threonine dehydratase;L-threonine deaminase, EC 4.3.1.19
   L-threonine → 2-oxobutanoate + ammonium  (system)
   Genes: ilvA [WP_007881984.1]

propanoyl CoA degradation I
1. propionyl-CoA carboxylase;propionyl CoA carboxylase, EC 6.4.1.3
   ATP + hydrogencarbonate + propanoyl-CoA ⇌ ADP + (S)-methylmalonyl-CoA + H+ + phosphate  (system)
   Genes: WP_007882845.1

thiamine salvage II
1. hydroxyethylthiazole kinase, EC 2.7.1.50
   ATP + 5-(2-hydroxyethyl)-4-methylthiazole → ADP + H+ + 4-methyl-5-(2-phosphooxyethyl)thiazole  (system)
   Genes: thiM [WP_007882269.1]
2. TMP diphosphorylase;thiamine-phosphate diphosphorylase;thiamine monophosphate pyrophosphorylase;thiamine phosphate synthase, EC 2.5.1.3
   4-amino-2-methyl-5-(diphosphooxymethyl)pyrimidine + H+ + 4-methyl-5-(2-phosphooxyethyl)thiazole → diphosphate + thiamine phosphate  (system)
   Genes: thiE [WP_044926744.1]

thiamine diphosphate biosynthesis III (Staphylococcus)
1. thiamine pyrophosphokinase, EC 2.7.6.2
   ATP + thiamine → AMP + H+ + thiamine diphosphate  (system)
   Genes: LK408_RS00375 [WP_007889454.1]

thiamine diphosphate biosynthesis IV (eukaryotes)
1. thiamine pyrophosphokinase, EC 2.7.6.2
   ATP + thiamine → AMP + H+ + thiamine diphosphate  (system)
   Genes: LK408_RS00375 [WP_007889454.1]
2. TMP diphosphorylase;thiamine-phosphate diphosphorylase;thiamine monophosphate pyrophosphorylase;thiamine phosphate synthase, EC 2.5.1.3
   4-amino-2-methyl-5-(diphosphooxymethyl)pyrimidine + H+ + 4-methyl-5-(2-phosphooxyethyl)thiazole → diphosphate + thiamine phosphate  (system)
   Genes: thiE [WP_044926744.1]

thiamine salvage III
1. thiamine pyrophosphokinase, EC 2.7.6.2
   ATP + thiamine → AMP + H+ + thiamine diphosphate  (system)
   Genes: LK408_RS00375 [WP_007889454.1]

L-phenylalanine biosynthesis III (cytosolic, plants)
1. prephenate dehydratase, EC 4.2.1.51
   prephenate + H+ ⇌ CO2 + 3-phenyl-2-oxopropanoate + H2O  (system)
   Genes: pheA [WP_044927191.1]

UDP-alpha-D-glucose biosynthesis I
1. phosphoglucomutase;alpha-phosphoglucomutase, EC 5.4.2.2
   alpha-D-glucopyranose 1-phosphate ⇌ D-glucose-6-phosphate  (system)
   Genes: LK408_RS09940 [WP_007884728.1] or WP_044927942.1

chitin biosynthesis
1. phosphoglucomutase;alpha-phosphoglucomutase, EC 5.4.2.2
   alpha-D-glucopyranose 1-phosphate ⇌ D-glucose-6-phosphate  (system)
   Genes: LK408_RS09940 [WP_007884728.1] or WP_044927942.1
2. phosphohexose isomerase;phosphoglucose isomerase;glucose-6-phosphate isomerase;Glucose-6-phosphate isomerase;glucose 6-phosphate isomerase, EC 5.3.1.9
   D-glucose-6-phosphate ⇌ beta-D-fructofuranose 6-phosphate  (system)
   Genes: LK408_RS14155 [WP_007887238.1] or LK408_RS06155 [WP_044926920.1]

glycogen degradation II
1. phosphoglucomutase;alpha-phosphoglucomutase, EC 5.4.2.2
   alpha-D-glucopyranose 1-phosphate ⇌ D-glucose-6-phosphate  (system)
   Genes: LK408_RS09940 [WP_007884728.1] or WP_044927942.1

starch degradation III
1. phosphoglucomutase;alpha-phosphoglucomutase, EC 5.4.2.2
   alpha-D-glucopyranose 1-phosphate ⇌ D-glucose-6-phosphate  (system)
   Genes: LK408_RS09940 [WP_007884728.1] or WP_044927942.1

starch degradation V
1. phosphoglucomutase;alpha-phosphoglucomutase, EC 5.4.2.2
   alpha-D-glucopyranose 1-phosphate ⇌ D-glucose-6-phosphate  (system)
   Genes: LK408_RS09940 [WP_007884728.1] or WP_044927942.1

FR-900098 and FR-33289 antibiotics biosynthesis
1. phosphoenolpyruvate phosphomutase;phosphoenolpyruvate mutase, EC 5.4.2.9
   phosphoenolpyruvate + H+ ⇌ 3-phosphonopyruvate  (system)
   Genes: aepX [WP_021922420.1]

cardiolipin biosynthesis II
1. CDP-diacylglycerol glycerol-3-phosphate 3-phosphatidyltransferase;phosphatidylglycerophosphate synthase;CDP-diacylglycerol--glycerol-3-phosphate 3-phosphatidyltransferase;phosphatidylglycerolphosphate synthase, EC 2.7.8.5
   CDP-DAG + sn-glycerol 3-phosphate → CMP + 1-(3-sn-phosphatidyl)-sn-glycerol 3-phosphate + H+  (system)
   Genes: pgsA [WP_044928568.1]

cardiolipin biosynthesis III
1. CDP-diacylglycerol glycerol-3-phosphate 3-phosphatidyltransferase;phosphatidylglycerophosphate synthase;CDP-diacylglycerol--glycerol-3-phosphate 3-phosphatidyltransferase;phosphatidylglycerolphosphate synthase, EC 2.7.8.5
   CDP-DAG + sn-glycerol 3-phosphate → CMP + 1-(3-sn-phosphatidyl)-sn-glycerol 3-phosphate + H+  (system)
   Genes: pgsA [WP_044928568.1]

phosphatidylglycerol biosynthesis I (plastidic)
1. CDP-diacylglycerol glycerol-3-phosphate 3-phosphatidyltransferase;phosphatidylglycerophosphate synthase;CDP-diacylglycerol--glycerol-3-phosphate 3-phosphatidyltransferase;phosphatidylglycerolphosphate synthase, EC 2.7.8.5
   CDP-DAG + sn-glycerol 3-phosphate → CMP + 1-(3-sn-phosphatidyl)-sn-glycerol 3-phosphate + H+  (system)
   Genes: pgsA [WP_044928568.1]

phosphatidylglycerol biosynthesis II (non-plastidic)
1. CDP-diacylglycerol glycerol-3-phosphate 3-phosphatidyltransferase;phosphatidylglycerophosphate synthase;CDP-diacylglycerol--glycerol-3-phosphate 3-phosphatidyltransferase;phosphatidylglycerolphosphate synthase, EC 2.7.8.5
   CDP-DAG + sn-glycerol 3-phosphate → CMP + 1-(3-sn-phosphatidyl)-sn-glycerol 3-phosphate + H+  (system)
   Genes: pgsA [WP_044928568.1]

sulfoacetaldehyde degradation I
1. phosphate acetyltransferase;phosphotransacetylase, EC 2.3.1.8
   acetyl-CoA + phosphate ⇌ acetyl phosphate + CoA  (system)
   Genes: LK408_RS03750 [WP_007885161.1] or pta [WP_044927541.1]

sulfolactate degradation II
1. phosphate acetyltransferase;phosphotransacetylase, EC 2.3.1.8
   acetyl-CoA + phosphate ⇌ acetyl phosphate + CoA  (system)
   Genes: LK408_RS03750 [WP_007885161.1] or pta [WP_044927541.1]

1,5-anhydrofructose degradation
1. phosphohexose isomerase;phosphoglucose isomerase;glucose-6-phosphate isomerase;Glucose-6-phosphate isomerase;glucose 6-phosphate isomerase, EC 5.3.1.9
   D-glucose-6-phosphate ⇌ beta-D-fructofuranose 6-phosphate  (system)
   Genes: LK408_RS14155 [WP_007887238.1] or LK408_RS06155 [WP_044926920.1]

D-sorbitol biosynthesis I
1. phosphohexose isomerase;phosphoglucose isomerase;glucose-6-phosphate isomerase;Glucose-6-phosphate isomerase;glucose 6-phosphate isomerase, EC 5.3.1.9
   D-glucose-6-phosphate ⇌ beta-D-fructofuranose 6-phosphate  (system)
   Genes: LK408_RS14155 [WP_007887238.1] or LK408_RS06155 [WP_044926920.1]

GDP-mannose biosynthesis
1. phosphohexose isomerase;phosphoglucose isomerase;glucose-6-phosphate isomerase;Glucose-6-phosphate isomerase;glucose 6-phosphate isomerase, EC 5.3.1.9
   D-glucose-6-phosphate ⇌ beta-D-fructofuranose 6-phosphate  (system)
   Genes: LK408_RS14155 [WP_007887238.1] or LK408_RS06155 [WP_044926920.1]

formaldehyde oxidation I
1. phosphohexose isomerase;phosphoglucose isomerase;glucose-6-phosphate isomerase;Glucose-6-phosphate isomerase;glucose 6-phosphate isomerase, EC 5.3.1.9
   D-glucose-6-phosphate ⇌ beta-D-fructofuranose 6-phosphate  (system)
   Genes: LK408_RS14155 [WP_007887238.1] or LK408_RS06155 [WP_044926920.1]

sucrose biosynthesis III
1. phosphohexose isomerase;phosphoglucose isomerase;glucose-6-phosphate isomerase;Glucose-6-phosphate isomerase;glucose 6-phosphate isomerase, EC 5.3.1.9
   D-glucose-6-phosphate ⇌ beta-D-fructofuranose 6-phosphate  (system)
   Genes: LK408_RS14155 [WP_007887238.1] or LK408_RS06155 [WP_044926920.1]

spermidine biosynthesis I
1. spermidine synthase, EC 2.5.1.16
   putrescine + S-adenosyl 3-(methylsulfanyl)propylamine ⇌ S-methyl-5'-thioadenosine + H+ + spermidine  (system)
   Genes: speE [WP_007888724.1]

coenzyme A biosynthesis I (prokaryotic)
1. 4'-phosphopantetheine adenylyltransferase;pantetheine-phosphate adenylyltransferase;4'-phosphopantotheine adenylyltransferase, EC 2.7.7.3
   ATP + 4'-phosphopantetheine + H+ → 3'-dephospho-CoA + diphosphate  (system)
   Genes: coaD [WP_007889894.1]

coenzyme A biosynthesis II (eukaryotic)
1. 4'-phosphopantetheine adenylyltransferase;pantetheine-phosphate adenylyltransferase;4'-phosphopantotheine adenylyltransferase, EC 2.7.7.3
   ATP + 4'-phosphopantetheine + H+ → 3'-dephospho-CoA + diphosphate  (system)
   Genes: coaD [WP_007889894.1]

D-cycloserine biosynthesis
1. serine acetyltransferase;serine O-acetyltransferase, EC 2.3.1.30
   acetyl-CoA + L-serine → O-acetyl-L-serine + CoA  (system)
   Genes: epsC [WP_044928031.1]

L-cysteine biosynthesis VII (from S-sulfo-L-cysteine)
1. serine acetyltransferase;serine O-acetyltransferase, EC 2.3.1.30
   acetyl-CoA + L-serine → O-acetyl-L-serine + CoA  (system)
   Genes: epsC [WP_044928031.1]

seleno-amino acid biosynthesis (plants)
1. serine acetyltransferase;serine O-acetyltransferase, EC 2.3.1.30
   acetyl-CoA + L-serine → O-acetyl-L-serine + CoA  (system)
   Genes: epsC [WP_044928031.1]

2'-deoxymugineic acid phytosiderophore biosynthesis
1. methionine adenosyltransferase;S-adenosylmethionine synthetase;S-adenosylmethionine synthase, EC 2.5.1.6
   ATP + L-methionine + H2O → diphosphate + phosphate + S-Adenosyl-L-methionine  (system)
   Genes: WP_006426987.1 or metK [WP_007884701.1]

L-methionine degradation I (to L-homocysteine)
1. methionine adenosyltransferase;S-adenosylmethionine synthetase;S-adenosylmethionine synthase, EC 2.5.1.6
   ATP + L-methionine + H2O → diphosphate + phosphate + S-Adenosyl-L-methionine  (system)
   Genes: WP_006426987.1 or metK [WP_007884701.1]

S-adenosyl-L-methionine biosynthesis
1. methionine adenosyltransferase;S-adenosylmethionine synthetase;S-adenosylmethionine synthase, EC 2.5.1.6
   ATP + L-methionine + H2O → diphosphate + phosphate + S-Adenosyl-L-methionine  (system)
   Genes: WP_006426987.1 or metK [WP_007884701.1]

S-adenosyl-L-methionine cycle II
1. methionine adenosyltransferase;S-adenosylmethionine synthetase;S-adenosylmethionine synthase, EC 2.5.1.6
   ATP + L-methionine + H2O → diphosphate + phosphate + S-Adenosyl-L-methionine  (system)
   Genes: WP_006426987.1 or metK [WP_007884701.1]

ethylene biosynthesis I (plants)
1. methionine adenosyltransferase;S-adenosylmethionine synthetase;S-adenosylmethionine synthase, EC 2.5.1.6
   ATP + L-methionine + H2O → diphosphate + phosphate + S-Adenosyl-L-methionine  (system)
   Genes: WP_006426987.1 or metK [WP_007884701.1]

NAD salvage pathway I (PNC VI cycle)
1. nicotinate phosphoribosyltransferase;nicotinate phosphoribosyl transferase, EC 6.3.4.21
   ATP + nicotinate + 5-phospho-alpha-D-ribose 1-diphosphate + H2O → ADP + beta-nicotinate D-ribonucleotide + diphosphate + phosphate  (system)
   Genes: pncB [WP_007889719.1]

NAD salvage pathway V (PNC V cycle)
1. nicotinate phosphoribosyltransferase;nicotinate phosphoribosyl transferase, EC 6.3.4.21
   ATP + nicotinate + 5-phospho-alpha-D-ribose 1-diphosphate + H2O → ADP + beta-nicotinate D-ribonucleotide + diphosphate + phosphate  (system)
   Genes: pncB [WP_007889719.1]

pyridine nucleotide cycling (plants)
1. nicotinate phosphoribosyltransferase;nicotinate phosphoribosyl transferase, EC 6.3.4.21
   ATP + nicotinate + 5-phospho-alpha-D-ribose 1-diphosphate + H2O → ADP + beta-nicotinate D-ribonucleotide + diphosphate + phosphate  (system)
   Genes: pncB [WP_007889719.1]

aliphatic glucosinolate biosynthesis, side chain elongation cycle
1. 2-oxo-6-methylthiohexanoate aminotransferase
   Amino-Acids-20 + 6-(methylsulfanyl)-2-oxohexanoate ⇌ 2-Oxo-carboxylates + L-dihomomethionine  (system)
   Genes: WP_007889121.1

NAD phosphorylation and dephosphorylation
1. NAD kinase;NAD(+) kinase, EC 2.7.1.23
   ATP + NAD+ → ADP + NADP+ + H+  (system)
   Genes: WP_044927871.1

NAD phosphorylation and transhydrogenation
1. NAD kinase;NAD(+) kinase, EC 2.7.1.23
   ATP + NAD+ → ADP + NADP+ + H+  (system)
   Genes: WP_044927871.1

NAD/NADH phosphorylation and dephosphorylation
1. NAD kinase;NAD(+) kinase, EC 2.7.1.23
   ATP + NAD+ → ADP + NADP+ + H+  (system)
   Genes: WP_044927871.1

NAD/NADP-NADH/NADPH cytosolic interconversion (yeast)
1. NAD kinase;NAD(+) kinase, EC 2.7.1.23
   ATP + NAD+ → ADP + NADP+ + H+  (system)
   Genes: WP_044927871.1

NAD/NADP-NADH/NADPH mitochondrial interconversion (yeast)
1. NAD kinase;NAD(+) kinase, EC 2.7.1.23
   ATP + NAD+ → ADP + NADP+ + H+  (system)
   Genes: WP_044927871.1

CMP-8-amino-3,8-dideoxy-D-manno-octulosonate biosynthesis
1. 8-amino-3,8-dideoxy-manno-octulosonate cytidylyltransferase, EC 2.7.7.90
   8-amino-3,8-dideoxy-alpha-D-manno-octulosonate + CTP → CMP-8-amino-3,8-dideoxy-alpha-D-manno-octulosonate + diphosphate  (system)
   Genes: WP_007889801.1

peptidoglycan maturation (meso-diaminopimelate containing)
1. peptidoglycan DD-transpeptidase, EC 3.4.16.4
   CPD-17927 + CPD-17931 → a nascent peptidoglycan with D,D cross-links (meso-diaminopimelate containing) + D-alanine  (system)
   Genes: WP_007890170.1 or LK408_RS10260 [WP_081453884.1]
2. D-alanyl-D-alanine carboxypeptidase;peptidoglycan DD-carboxypeptidase, EC 3.4.16.4
   CPD-17927 + H2O → CPD-17926 + D-alanine  (system)
   Genes: LK408_RS18455 [WP_007882833.1] or WP_007890170.1 or LK408_RS07525 [WP_007890491.1] or LK408_RS10260 [WP_081453884.1]

S-methyl-5'-thioadenosine degradation I
1. 5'-methylthioadenosine nucleosidase;MTA nucleosidase, EC 3.2.2.16
   S-methyl-5'-thioadenosine + H2O → adenine + 5-(methylsulfanyl)-alpha-D-ribose  (system)
   Genes: LK408_RS03330 [WP_006426512.1] or LK408_RS10370 [WP_044927415.1]

S-methyl-5'-thioadenosine degradation IV
1. 5'-methylthioadenosine nucleosidase;MTA nucleosidase, EC 3.2.2.16
   S-methyl-5'-thioadenosine + H2O → adenine + 5-(methylsulfanyl)-alpha-D-ribose  (system)
   Genes: LK408_RS03330 [WP_006426512.1] or LK408_RS10370 [WP_044927415.1]

formaldehyde oxidation VII (THF pathway)
1. NADP-dependent methylene tetrahydrofolate dehydrogenase;NADP+-dependent methylenetetrahydrofolate dehydrogenase;NADP-dependent methylenetetrahydrofolate dehydrogenase;5,10-methylenetetrahydrofolate:NADP+ oxidoreductase, EC 1.5.1.5
   (-)CH2H4folate + NADP+ ⇌ 5-10-METHENYL-THF-GLU-N + NADPH  (system)
   Genes: folD [WP_009860813.1]
2. methenyl tetrahydrofolate cyclohydrolase;methenyltetrahydrofolate cyclohydrolase;5,10-methenyltetrahydrofolate 5-hydrolase (decyclizing);5,10-methenyl-tetrahydropteroyl-[gamma-Glu] 5-hydrolase (decyclizing), EC 3.5.4.9
   5-10-METHENYL-THF-GLU-N + H2O ⇌ FORMYL-THF-GLU-N + H+  (system)
   Genes: folD [WP_009860813.1]

L-histidine degradation III
1. methenyl tetrahydrofolate cyclohydrolase;methenyltetrahydrofolate cyclohydrolase;5,10-methenyltetrahydrofolate 5-hydrolase (decyclizing);5,10-methenyl-tetrahydropteroyl-[gamma-Glu] 5-hydrolase (decyclizing), EC 3.5.4.9
   5-10-METHENYL-THF-GLU-N + H2O ⇌ FORMYL-THF-GLU-N + H+  (system)
   Genes: folD [WP_009860813.1]

3-hydroxy-L-homotyrosine biosynthesis
1. 2-(4-hydroxybenzyl)-malate synthase
   acetyl-CoA + 3-(4-hydroxyphenyl)pyruvate + H2O → CoA + 2-(4-hydroxybenzyl)-malate + H+  (system)
   Genes: LK408_RS05420 [WP_007883440.1]
   Evidence: PMID 22998630

C4 photosynthetic carbon assimilation cycle, NADP-ME type
1. malate dehydrogenase (oxaloacetate-decarboxylating) (NADP+), EC 1.1.1.40
   (S)-malate + NADP+ → CO2 + NADPH + pyruvate  (system)
   Genes: LK408_RS14870 [WP_007882116.1]